# De Novo Triacylglycerol Biosynthesis TG(18:2(9Z,12Z)/22:0/18:3(9Z,12Z,15Z)) (PW174637)

Organism: Rattus norvegicus
Category: Metabolic
Propagated by homology from PW025059

## Summary
A triglyceride (TG, triacylglycerol, TAG, or triacylglyceride) is an ester derived from glycerol and three fatty acids. Triglycerides are the main constituents of body fat in humans and other animals, as well as vegetable fat. They are also present in the blood to enable the bidirectional transference of adipose fat and blood glucose from the liver, and are a major component of human skin oils. (Wikipedia) De novo biosynthesis of triglycerides is also known as the phosphatidic acid pathway, and it is mainly associated with the liver and adipose tissue. All membrane-localized enzymes are coloured dark green in the image. First, dihydroxyacetone phosphate (or glycerone phosphate) from glycolysis is used by the cytosolic enzyme glycerol-3-phosphate dehydrogenase [NAD(+)] to synthesize sn-glycerol 3-phosphate. Second, the mitochondrial outer membrane enzyme glycerol-3-phosphate acyltransferase esterifies an acyl-group to the sn-1 position of sn-glycerol 3-phosphate to form 1-acyl-sn-glycerol 3-phosphate (lysophosphatidic acid or LPA). The next three steps are localized to the endoplasmic reticulum membrane. The enzyme 1-acyl-sn-glycerol-3-phosphate acyltransferase converts LPA into phosphatidic acid (1,2-diacyl-sn-glycerol 3-phosphate) by esterifying an acyl-group to the sn-2 position of the glycerol backbone. Next, magnesium-dependent phosphatidate phosphatase catalyzes the conversion of phosphatidic acid into diacylglycerol. Last, the enzyme diacylglycerol O-acyltransferase synthesizes triacylglycerol from diacylglycerol and a fatty acyl-CoA.

## Reactions among these elements
1. Dihydroxyacetone phosphate + NADH => Glycerol 3-phosphate + NAD; catalyst: Glycerol-3-phosphate dehydrogenase [NAD(+)], cytoplasmic
2. Linoleoyl-CoA + Glycerol 3-phosphate => Coenzyme A + LysoPA(18:2(9Z,12Z)/0:0); catalyst: Glycerol-3-phosphate acyltransferase (Gpat2), glycerol-3-phosphate acyltransferase
3. LysoPA(18:2(9Z,12Z)/0:0) + Docosanoyl-CoA => Coenzyme A + PA(18:2(9Z,12Z)/22:0); catalyst: 1-Acyl-sn-glycerol-3-phosphate acyltransferase
4. PA(18:2(9Z,12Z)/22:0) + Water => DG(18:2(9Z,12Z)/22:0/0:0) + Phosphate; catalyst: Phosphatidate phosphatase
5. DG(18:2(9Z,12Z)/22:0/0:0) + α-Linolenoyl-CoA => TG(18:2(9Z,12Z)/22:0/18:3(9Z,12Z,15Z)) + Coenzyme A; catalyst: Diacylglycerol O-acyltransferase

## Proteins
Glycerol-3-phosphate dehydrogenase [NAD(+)], cytoplasmic (Gpd1, Q5I0F4)

## Metabolites
Coenzyme A; DG(18:2(9Z,12Z)/22:0/0:0); Dihydroxyacetone phosphate; Docosanoyl-CoA; Glycerol 3-phosphate; Hydrogen Ion; Linoleoyl-CoA; LysoPA(18:2(9Z,12Z)/0:0); NAD; NADH; PA(18:2(9Z,12Z)/22:0); Phosphate; TG(18:2(9Z,12Z)/22:0/18:3(9Z,12Z,15Z)); Water; α-Linolenoyl-CoA